One subsystem of Lactobacillus sp. HMSC24D01 (Tjmoutinho/Lactobacillus), a genome-scale metabolic model of Lactobacillus sp. HMSC24D01: 15 reactions and 16 genes.
The model file names no subsystems; reactions are grouped by the subsystem or pathway that their identifiers have in BiGG, VMH, KEGG or MetaCyc, so a group may be only a fragment of its pathway.

1. Methylthioadenosine methylthioribohydrolase, EC 3.2.2.16, 3.2.2.9
   H2O + 5-Methylthioadenosine ⇌ Adenine + 5-Methylthio-D-ribose  (cytosol)
   Genes: 1581062_._3_._peg_._410 and 1581062_._3_._peg_._410

2. S-Adenosyl-L-homocysteine homocysteinylribohydrolase, EC 3.2.2.9
   H2O + S-Adenosyl-homocysteine ⇌ Adenine + S-Ribosylhomocysteine  (cytosol)
   Genes: 1581062_._3_._peg_._410 and 1581062_._3_._peg_._410

3. Acetyl-CoA:L-homoserine O-acetyltransferase, EC 2.3.1.31
   Acetyl-CoA + L-Homoserine → CoA + O-Acetyl-L-homoserine  (cytosol)
   Genes: 1581062_._3_._peg_._678

4. O-acetyl-L-homoserine acetate-lyase (L-homocysteine forming)
   H2S2O3 + O-Acetyl-L-homoserine + trdrd → Acetate + H+ + Sulfite + Homocysteine + trdox  (cytosol)
   Genes: 1581062_._3_._peg_._511

5. O-Acetyl-L-homoserine succinate-lyase (adding cysteine), EC 2.5.1.48
   L-Cysteine + O-Acetyl-L-homoserine ⇌ Acetate + H+ + Cystathionine  (cytosol)
   Genes: 1581062_._3_._peg_._511

6. S-Adenosyl-L-methionine:L-homocysteine S-methyltransferase, EC 2.1.1.10
   S-Adenosyl-L-methionine + Homocysteine ⇌ S-Adenosyl-homocysteine + L-Methionine + H+  (cytosol)
   Genes: 1581062_._3_._peg_._530

7. ATP:L-methionine S-adenosyltransferase, EC 2.5.1.6
   H2O + ATP + L-Methionine → Phosphate + PPi + S-Adenosyl-L-methionine + H+  (cytosol)
   Genes: 1581062_._3_._peg_._949

8. 2-keto-4-methylthiobutyrate transamination, EC 2.6.1.5, 2.6.1.57
   L-Glutamate + 4-methylthio 2-oxobutyrate ⇌ 2-Oxoglutarate + L-Methionine  (cytosol)
   Genes: 1581062_._3_._peg_._658

9. 5-Methyltetrahydrofolate:L-homocysteine S-methyltransferase, EC 2.1.1.13
   L-Methionine + Tetrahydrofolate → Homocysteine + 5-Methyltetrahydrofolate  (cytosol)

10. O-acetyl-L-homoserine:hydrogen sulfide S-(3-amino-3-carboxypropyl)transferase, EC 2.5.1.49, 4.2.99.10
   H2S + O-Acetyl-L-homoserine → Acetate + Homocysteine  (cytosol)
   Genes: 1581062_._3_._peg_._511

11. 3-Mercaptolactate:NAD+ oxidoreductase, EC 1.1.1.27
   NAD + 3-Mercaptolactate ⇌ NADH + H+ + Mercaptopyruvate  (cytosol)
   Genes: 1581062_._3_._peg_._1398 or 1581062_._3_._peg_._254 or 1581062_._3_._peg_._378 or 1581062_._3_._peg_._406 or 1581062_._3_._peg_._501

12. Succinyl-CoA:L-homoserine O-succinyltransferase, EC 2.3.1.46
   Succinyl-CoA + L-Homoserine → CoA + O-Succinyl-L-homoserine  (cytosol)
   Genes: 1581062_._3_._peg_._381 or 1581062_._3_._peg_._528

13. O-Succinyl-L-homoserine succinate-lyase (deaminating; 2-oxobutanoate-forming), EC 2.5.1.48, 4.3.1.-
   H2O + O-Succinyl-L-homoserine → NH3 + Succinate + H+ + 2-Oxobutyrate  (cytosol)
   Genes: 1581062_._3_._peg_._511

14. O3-acetyl-L-serine:hydrogen-sulfide 2-amino-2-carboxyethyltransferase, EC 2.5.1.47, 2.5.1.65
   H2S + O-Acetyl-L-serine → Acetate + L-Cysteine  (cytosol)
   Genes: 1581062_._3_._peg_._380

15. L-Cysteine hydrogen-sulfide-lyase (deaminating; pyruvate-forming), EC 4.1.99.1, 4.4.1.1, 4.4.1.28
   H2O + L-Cysteine → NH3 + Pyruvate + H+ + H2S  (cytosol)
   Genes: 1581062_._3_._peg_._1769 or 1581062_._3_._peg_._510

Genes: 1581062_._3_._peg_._410, 1581062_._3_._peg_._530, 1581062_._3_._peg_._380, 1581062_._3_._peg_._511, 1581062_._3_._peg_._1769, 1581062_._3_._peg_._510, 1581062_._3_._peg_._949, 1581062_._3_._peg_._678, 1581062_._3_._peg_._1398, 1581062_._3_._peg_._254, 1581062_._3_._peg_._378, 1581062_._3_._peg_._406, 1581062_._3_._peg_._501, 1581062_._3_._peg_._658, 1581062_._3_._peg_._381, 1581062_._3_._peg_._528

Subsystem: Cysteine and methionine metabolism